Bacteroides_massiliensis_B846dnLKV334 (opencobra/cobratoolbox): Lipopolysaccharide biosynthesis
Organism: Phocaeicola massiliensis
30 reactions and 11 genes.

1. 3-deoxy-D-manno-octulosonic-acid 8-phosphate synthease, reversible
   H2O + D-Arabinose 5-phosphate + Phosphoenolpyruvate <=> phosphate + 3-Deoxy-D-manno-octulosonate 8-phosphate  (cytosol)
   Genes: g.29559.CDS.1335

2. 3-deoxy-manno-octulosonate-8-phosphatase, EC 3.1.3.45
   H2O + 3-Deoxy-D-manno-octulosonate 8-phosphate => phosphate + 3-Deoxy-D-manno-2-octulosonate  (cytosol)
   Genes: g.29559.CDS.845

3. 3-deoxy-manno-octulosonate cytidylyltransferase, EC 2.7.7.38
   CTP + 3-Deoxy-D-manno-2-octulosonate => Diphosphate + CMP-3-deoxy-D-manno-octulosonate  (cytosol)
   Genes: g.29559.CDS.1613 or g.29559.CDS.991

4. 3-deoxy-D-manno-octulosonic acid transferase
   CMP-3-deoxy-D-manno-octulosonate + KDO-lipid IV(A) <=> H+ + CMP + KDO(2)-lipid IV(A)  (cytosol)
   Genes: g.29559.CDS.2306

5. Endotoxin Synthesis (lauroyl transferase), EC 2.3.1.241
   Dodecanoyl-ACP (n-C12:0ACP) + KDO(2)-lipid IV(A) => acyl carrier protein + KDO(2)-lipid IV(A) with laurate  (cytosol)
   Genes: g.29559.CDS.3946

6. Endotoxin Synthesis (myristoyl transferase), EC 2.3.1.243
   Myristoyl-ACP (n-C14:0ACP) + KDO(2)-lipid IV(A) with laurate => acyl carrier protein + KDO(2)-lipid (A)  (cytosol)
   Genes: unknown gene

7. heptosyltransferase I (LPS core synthesis), EC 2.4
   ADP-L-glycero-D-manno-heptose + KDO(2)-lipid (A) => H+ + ADP + heptosyl-kdo2-lipidA  (cytosol)
   Genes: unknown gene

8. heptosyltransferase II (LPS core synthesis), EC 2
   ADP-L-glycero-D-manno-heptose + heptosyl-kdo2-lipidA => H+ + ADP + heptosyl-heptosyl-kdo2-lipidA  (cytosol)
   Genes: unknown gene

9. LPS heptose kinase I (LPS core synthesis)
   ATP + heptosyl-heptosyl-kdo2-lipidA => H+ + ADP + phospho-heptosyl-heptosyl-kdo2-lipidA  (cytosol)
   Genes: unknown gene

10. heptosyltransferase III (LPS core synthesis)
   ADP-L-glycero-D-manno-heptose + phospho-heptosyl-heptosyl-kdo2-lipidA => H+ + ADP + heptosyl-phospho-heptosyl-heptosyl-kdo2-lipidA  (cytosol)
   Genes: unknown gene

11. LPS heptose kinase II (LPS core synthesis)
   ATP + heptosyl-phospho-heptosyl-heptosyl-kdo2-lipidA => H+ + ADP + phospho-heptosyl-phospho-heptosyl-heptosyl-kdo2-lipidA  (cytosol)
   Genes: unknown gene

12. 3-deoxy-D-manno-octulosonic acid transferase III (LPS core biosynthesis)
   CMP-3-deoxy-D-manno-octulosonate + phospho-heptosyl-phospho-heptosyl-heptosyl-kdo2-lipidA => H+ + CMP + kdo-phospho-heptosyl-phospho-heptosyl-heptosyl-kdo2-lipidA  (cytosol)
   Genes: unknown gene

13. rhamnosyltransferase I (LPS core biosynthesis)
   kdo-phospho-heptosyl-phospho-heptosyl-heptosyl-kdo2-lipidA + dTDP-L-rhamnose => H+ + dTDP + inner core oligosaccharide lipid A (E coli)  (cytosol)
   Genes: unknown gene

14. glucosyltransferase I (LPS core synthesis)
   UDPglucose + inner core oligosaccharide lipid A (E coli) => H+ + UDP + glucosyl-inner core oligosaccharide lipid A  (cytosol)
   Genes: unknown gene

15. galactosyltransferase I (LPS core synthesis)
   glucosyl-inner core oligosaccharide lipid A + UDPglucose => H+ + UDP + galactosyl-glucosyl-inner core oligosaccharide lipid A  (cytosol)
   Genes: unknown gene

16. glucosyltransferase II (LPS core synthesis)
   UDPglucose + galactosyl-glucosyl-inner core oligosaccharide lipid A => H+ + UDP + glucosyl-galactosyl-glucosyl-inner core oligosaccharide lipid A  (cytosol)
   Genes: unknown gene

17. glucosyltransferase III (LPS core synthesis)
   UDPglucose + glucosyl-galactosyl-glucosyl-inner core oligosaccharide lipid A => H+ + UDP + glucosyl-glucosyl-galactosyl-glucosyl-inner core oligosaccharide lipid A  (cytosol)
   Genes: unknown gene

18. heptosyltransferase IV (LPS core synthesis), EC 2.4.1.56
   ADP-L-glycero-D-manno-heptose + glucosyl-glucosyl-galactosyl-glucosyl-inner core oligosaccharide lipid A => H+ + ADP + core oligosaccharide lipid A  (cytosol)
   Genes: unknown gene

19. 3-deoxy-D-manno-octulosonic acid transferase, EC 2.4.99.12
   CMP-3-deoxy-D-manno-octulosonate + 2,3,23-Tetrakis(beta-hydroxymyristoyl)-D-glucosaminyl-1,6-beta-D-glucosamine 1,4-bisphosphate => H+ + KDO-lipid IV(A) + CMP  (cytosol)
   Genes: g.29559.CDS.2306

20. sedoheptulose 7-phosphate isomerase (reversible)
   Sedoheptulose 7-phosphate <=> D-Glycero-D-manno-heptose 7-phosphate  (cytosol)
   Genes: unknown gene

21. D-glycero-D-manno-heptose 7-phosphate kinase
   ATP + D-Glycero-D-manno-heptose 7-phosphate => H+ + ADP + D-Glycero-D-manno-heptose 1,7-bisphosphate  (cytosol)
   Genes: unknown gene

22. D-glycero-D-manno-heptose 1,7-bisphosphate phosphatase
   H2O + D-Glycero-D-manno-heptose 1,7-bisphosphate => phosphate + D-Glycero-D-manno-heptose 1-phosphate  (cytosol)
   Genes: unknown gene

23. D-glycero-D-manno-hepose 1-phosphate adenyltransferase, EC 2.7.7.70
   H+ + ATP + D-Glycero-D-manno-heptose 1-phosphate => Diphosphate + ADP-D-glycero-D-manno-heptose  (cytosol)
   Genes: unknown gene

24. ADP-D-glycero-D-manno-heptose epimerase, EC 5.1.3.20
   ADP-D-glycero-D-manno-heptose => ADP-L-glycero-D-manno-heptose  (cytosol)
   Genes: unknown gene

25. dTDP-4-dehydrorhamnose reductase, reversible
   H+ + NADPH + dTDP-4-dehydro-6-deoxy-L-mannose(2-) <=> NADP+ + dTDP-L-rhamnose  (cytosol)
   Genes: g.29559.CDS.875 or g.29559.CDS.875

26. UDP-3-O-acetylglucosamine deacetylase, EC 3.5.1.108
   H2O + UDP-3-O-(3-hydroxytetradecanoyl)-N-acetylglucosamine => acetate + UDP-3-O-(3-hydroxytetradecanoyl)-D-glucosamine  (cytosol)
   Genes: unknown gene

27. UDP-3-O-(3-hydroxymyristoyl)glucosamine acyltransferase, EC 2.3.1.191
   (R)-3-Hydroxytetradecanoyl-[acyl-carrier protein] + UDP-3-O-(3-hydroxytetradecanoyl)-D-glucosamine => H+ + acyl carrier protein + UDP-2,3-bis(3-hydroxytetradecanoyl)glucosamine  (cytosol)
   Genes: g.29559.CDS.371

28. Lipid A disaccaride synthase, EC 2.4.1.182
   2,3-Bis(3-hydroxytetradecanoyl)-beta-D-glucosaminyl 1-phosphate + UDP-2,3-bis(3-hydroxytetradecanoyl)glucosamine => H+ + UDP + Lipid A Disaccharide  (cytosol)
   Genes: g.29559.CDS.114

29. Tetraacyldisaccharide 4kinase, EC 2.7.1.130
   ATP + Lipid A Disaccharide => H+ + ADP + 2,3,23-Tetrakis(beta-hydroxymyristoyl)-D-glucosaminyl-1,6-beta-D-glucosamine 1,4-bisphosphate  (cytosol)
   Genes: g.29559.CDS.3469

30. UDP-sugar hydrolase, EC 3.6.1.54
   H2O + UDP-2,3-bis(3-hydroxytetradecanoyl)glucosamine => 2 H+ + UMP + 2,3-Bis(3-hydroxytetradecanoyl)-beta-D-glucosaminyl 1-phosphate  (cytosol)
   Genes: g.29559.CDS.2627

Genes: g.29559.CDS.2306, g.29559.CDS.3946, g.29559.CDS.1613, g.29559.CDS.991, g.29559.CDS.845, g.29559.CDS.1335, g.29559.CDS.114, g.29559.CDS.875, g.29559.CDS.3469, g.29559.CDS.371, g.29559.CDS.2627